Nonribosomal peptide structures - Bacillus cereus 03BB102
KEGG pathway bcx01054
Organism: Bacillus cereus 03BB102 (Prokaryotes > Bacteria > Bacilli > Bacillus)
Genes are placed on KEGG's reference pathway by orthology. The organism may not use every step.
Class: Metabolism > Metabolism of terpenoids and polyketides

Genes:
BCA_2729: aspartate racemase family protein [K01779; EC 5.1.1.13]
